Peptidoglycan biosynthesis in an organism or community that the file does not name
Subsystem of 1496.6008.PATRIC.KEGGprot.bhi (csbl/cdifficile_diet_interactions), a genome-scale metabolic model of an organism or community that the file does not name. It holds 8 reactions and 10 genes.
The model file names no subsystems; reactions are grouped by the subsystem or pathway that their identifiers have in BiGG, VMH, KEGG or MetaCyc, so a group may be only a fragment of its pathway.
Identifiers like halk:CUU95_12670 are KEGG genes, often of other species, which seem to stand in for this genome's matching genes.

- UDP-N-acetylmuramoyl-L-alanyl-D-glutamyl-L-lysine + ATP + Ala-Ala <=> UDP-N-acetylmuramoyl-L-alanyl-D-glutamyl-L-lysyl-D-alanyl-D-alanine + ADP + Phosphate + H+ in the cytosol. Udp-N-Acetylmuramoyl-L-Alanyl-D-Glutamyl-L-Lysine:Alanyl-D-Alanine Ligase (Adp-Forming) (EC 6.3.2.10), encoded by halk:CUU95_12670 or cdf:CD630_26550 or dsf:UWK_01734 or thu:AC731_011185.
- Bactoprenyl diphosphate + H2O => Undecaprenylphosphate + Phosphate + 2 H+ in the cytosol. Undecaprenyl-diphosphate phosphohydrolase (EC 3.6.1.27), encoded by pdc:CDIF630_03270 or cdf:CD630_13320 or cari:FNU76_10650.
- UDPMurAc(oyl-L-Ala-D-gamma-Glu-L-Lys-D-Ala-D-Ala) + Undecaprenylphosphate <=> MurAc(oyl-L-Ala-D-gamma-Glu-L-Lys-D-Ala-D-Ala)-diphospho- undecaprenol + UMP in the cytosol. Udpmurac(Oyl-L-Ala-D-Gamma-Glu-L-Lys-D-Ala-D-Ala):Undecaprenyl-Phosphate Phospho-N-Acetylmuramoyl-Pentapeptide-Transferase (EC 2.7.8.13), encoded by pdc:CDIF630_02908.
- Undecaprenylphosphate + UDP-N-acetylmuramoyl-L-alanyl-D-glutamyl-6-carboxy-L-lysyl-D-alanyl- D-alanine <=> UMP + Undecaprenyl-diphospho-N-acetylmuramoyl-L-alanyl-D-glutamyl-meso-2-6-diaminopimeloyl-D-alanyl-D-alanine in the cytosol. Udp-N-Acetylmuramoyl-L-Alanyl-Gamma-D-Glutamyl-Meso-2,6-Diaminopimeloyl-D-Alanyl-D-Alanine:Undecaprenyl-Phosphate Phospho-N-Acetylmuramoyl-Pentapeptide-Transferase (EC 2.7.8.13), encoded by pdc:CDIF630_02908.
- Undecaprenyl-diphospho-N-acetylmuramoyl-L-alanyl-D-glutamyl-meso-2-6-diaminopimeloyl-D-alanyl-D-alanine + UDP-N-acetylglucosamine <=> Undecaprenyl-diphospho-N-acetylmuramoyl--N-acetylglucosamine-L-ala-D-glu-meso-2-6-diaminopimeloyl-D-ala-D-ala + UDP in the cytosol. Udp-N-Acetyl-D-Glucosamine:Undecaprenyl-Diphospho-N-Acetylmuramoyl-L-Alanyl-Gamma-D-Glutamyl-Meso-2,6-Diaminopimeloyl-D-Alanyl-D-Alanine 4-Beta-N-Acetylglucosaminlytransferase (EC 2.4.1.227), encoded by lxy:O159_16300 or pdc:CDIF630_02905.
- MurAc(oyl-L-Ala-D-gamma-Glu-L-Lys-D-Ala-D-Ala)-diphospho- undecaprenol + UDP-N-acetylglucosamine <=> Undecaprenyl-diphospho-N-acetylmuramoyl-(N-acetylglucosamine)-L-alanyl-gamma-D-glutamyl-L-lysyl-D-alanyl-D-alanine + UDP in the cytosol. Udp-N-Acetyl-D-Glucosamine:N-Acetyl-Alpha-D-Muramyl(Oyl-L-Ala-Gamma-D-Glu-L-Lys-D-Ala-D-Ala)-Diphosphoundecaprenol 4-Beta-N-Acetylglucosaminlytransferase (EC 2.4.1.227), encoded by lxy:O159_16300 or pdc:CDIF630_02905.
- ATP + L-Lysine + UDP-N-acetylmuramoyl-L-alanyl-D-glutamate => UDP-N-acetylmuramoyl-L-alanyl-gamma-D-glutamyl-L-lysine + ADP + Phosphate + H+ in the cytosol. UDP-N-acetylmuramoyl-L-alanyl-D-glutamate:L-lysine ligase (EC 6.3.2.7), no gene assigned.
- UDP-N-acetylmuramoyl-L-alanyl-gamma-D-glutamyl-L-lysine + ATP + Ala-Ala => UDPMurAc(oyl-L-Ala-D-gamma-Glu-L-Lys-D-Ala-D-Ala) + ADP + Phosphate + H+ in the cytosol. UDP-N-acetylmuramoyl-L-alanyl-D-glutamyl-L-lysine:alanyl-D-alanine (EC 6.3.2.10), no gene assigned.